One subsystem of UTI89 (PaulineGHG/aucomana), a genome-scale metabolic model of an organism or community that the file does not name: 3 reactions and 9 genes.

- NADP+ + L-aspartate 4-semialdehyde + phosphate <=> L-aspartyl-4-phosphate + NADPH + H+ in the cytosol. USG-1 protein, encoded by (UTI89_C3942) or (UTI89_C2604).
- L-aspartate + ATP => L-aspartyl-4-phosphate + ADP in the cytosol. aspartokinase I, encoded by (UTI89_C4525) or (UTI89_C0002) or (UTI89_C4592) or (UTI89_C2785).
- pyruvate + L-aspartate 4-semialdehyde => (2S,4S)-4-hydroxy-2,3,4,5-tetrahydrodipicolinate + H2O + H+ in the cytosol. dihydrodipicolinate synthase, encoded by (UTI89_C0679 and UTI89_C3975) or (UTI89_C0679 and UTI89_C2805 and UTI89_C3975).

Genes: UTI89_C3942, UTI89_C2604, UTI89_C4525, UTI89_C0002, UTI89_C4592, UTI89_C2785, UTI89_C0679, UTI89_C3975, UTI89_C2805

Subsystem: dipicolinate biosynthesis